Phenylalanine, tyrosine and tryptophan biosynthesis - Francisella tularensis subsp. novicida DPG 3A-IS
KEGG pathway fty00400
Organism: Francisella tularensis subsp. novicida DPG 3A-IS (Prokaryotes > Bacteria > other Gammaproteobacteria > Francisella)
The steps and any description are KEGG's general ones. This genome's genes are matched to them by orthology.
Class: Metabolism > Amino acid metabolism

[Shikimate pathway, phosphoenolpyruvate + erythrose-4P => chorismate (module M00022, complete in this genome)]
Step 1: Phosphoenolpyruvate + D-Erythrose 4-phosphate => 2-Dehydro-3-deoxy-D-arabino-heptonate 7-phosphate. Phosphoenolpyruvate + D-Erythrose 4-phosphate + H2O <=> 2-Dehydro-3-deoxy-D-arabino-heptonate 7-phosphate + Orthophosphate (R01826, EC 2.5.1.54). Catalysed by 3-deoxy-7-phosphoheptulonate synthase: CH70_1178.
Step 2: 2-Dehydro-3-deoxy-D-arabino-heptonate 7-phosphate => 3-Dehydroquinate. 2-Dehydro-3-deoxy-D-arabino-heptonate 7-phosphate <=> 3-Dehydroquinate + Orthophosphate (R03083, EC 4.2.3.4). Catalysed by 3-dehydroquinate synthase: aroB (CH70_794).
Step 3: 3-Dehydroquinate <=> 3-Dehydroshikimate. 3-Dehydroquinate <=> 3-Dehydroshikimate + H2O (R03084, EC 4.2.1.10). Catalysed by 3-dehydroquinate dehydratase II: aroQ (CH70_1497).
Step 4: 3-Dehydroshikimate <=> Shikimate. Shikimate + NADP+ <=> 3-Dehydroshikimate + NADPH + H+ (R02413, EC 1.1.1.25). Catalysed by shikimate dehydrogenase: aroE (CH70_52).
Step 5: Shikimate => Shikimate 3-phosphate. ATP + Shikimate <=> ADP + Shikimate 3-phosphate (R02412, EC 2.7.1.71). Catalysed by shikimate kinase: aroK (CH70_793).
Step 6: Shikimate 3-phosphate <=> 5-O-(1-Carboxyvinyl)-3-phosphoshikimate. Phosphoenolpyruvate + Shikimate 3-phosphate <=> Orthophosphate + 5-O-(1-Carboxyvinyl)-3-phosphoshikimate (R03460, EC 2.5.1.19). Catalysed by 3-phosphoshikimate 1-carboxyvinyltransferase: aroA (CH70_852).
Step 7: 5-O-(1-Carboxyvinyl)-3-phosphoshikimate => Chorismate. 5-O-(1-Carboxyvinyl)-3-phosphoshikimate <=> Chorismate + Orthophosphate (R01714, EC 4.2.3.5). Catalysed by chorismate synthase: aroC (CH70_1675).

[Tryptophan biosynthesis, chorismate => tryptophan (module M00023, complete in this genome)]
Step 1: Chorismate => Anthranilate. Chorismate + Ammonia <=> Anthranilate + Pyruvate + H2O (R00985, EC 4.1.3.27). Catalysed by anthranilate synthase component I: trpE (CH70_121); anthranilate synthase component II: CH70_122, CH70_1198. Alternatively: Chorismate + L-Glutamine <=> Anthranilate + Pyruvate + L-Glutamate (R00986, EC 4.1.3.27). Catalysed by anthranilate synthase component I: trpE; anthranilate synthase component II: CH70_122, CH70_1198.
Step 2: Anthranilate <=> N-(5-Phospho-D-ribosyl)anthranilate. N-(5-Phospho-D-ribosyl)anthranilate + Diphosphate <=> Anthranilate + 5-Phospho-alpha-D-ribose 1-diphosphate (R01073, EC 2.4.2.18). Catalysed by anthranilate phosphoribosyltransferase: trpD (CH70_123).
Step 3: N-(5-Phospho-D-ribosyl)anthranilate <=> 1-(2-Carboxyphenylamino)-1-deoxy-D-ribulose 5-phosphate (R03509, EC 5.3.1.24). Catalysed by indole-3-glycerol phosphate synthase / phosphoribosylanthranilate isomerase: CH70_130.
Step 4: 1-(2-Carboxyphenylamino)-1-deoxy-D-ribulose 5-phosphate <=> Indoleglycerol phosphate. 1-(2-Carboxyphenylamino)-1-deoxy-D-ribulose 5-phosphate <=> Indoleglycerol phosphate + CO2 + H2O (R03508, EC 4.1.1.48). Catalysed by indole-3-glycerol phosphate synthase / phosphoribosylanthranilate isomerase: CH70_130.
Step 5: Indoleglycerol phosphate <=> L-Tryptophan. L-Serine + Indoleglycerol phosphate <=> L-Tryptophan + D-Glyceraldehyde 3-phosphate + H2O (R02722, EC 4.2.1.20). Catalysed by tryptophan synthase alpha chain: trpA (CH70_163); tryptophan synthase beta chain: trpB (CH70_164).

[Phenylalanine biosynthesis, chorismate => phenylpyruvate => phenylalanine (module M00024, partly present)]
Step 1: Chorismate <=> Prephenate (R01715, EC 5.4.99.5). Catalysed by chorismate mutase: aroH (CH70_1718).
Step 2: Prephenate => Phenylpyruvate. Prephenate <=> Phenylpyruvate + H2O + CO2 (R01373, EC 4.2.1.51, 4.2.1.91). Catalysed by cyclohexadienyl dehydratase: CH70_1899; prephenate dehydratase: pheA (CH70_1297).
Step 3: Phenylpyruvate <=> L-Phenylalanine. L-Phenylalanine + 2-Oxoglutarate <=> Phenylpyruvate + L-Glutamate (R00694, EC 2.6.1.1). Catalysed by aspartate aminotransferase: CH70_179, CH70_1667, CH70_783.

[Tyrosine biosynthesis, chorismate => HPP => tyrosine (module M00025, partly present)]
Step 1: Chorismate <=> Prephenate. Reaction R01715 (aroH), as in step 1 of module M00024.
Step 2: Prephenate <=> 3-(4-Hydroxyphenyl)pyruvate. Prephenate + NAD+ <=> 3-(4-Hydroxyphenyl)pyruvate + CO2 + NADH + H+ (R01728, EC 1.3.1.12). Catalysed by prephenate dehydrogenase: CH70_75.
Step 3: 3-(4-Hydroxyphenyl)pyruvate <=> L-Tyrosine. L-Tyrosine + 2-Oxoglutarate <=> 3-(4-Hydroxyphenyl)pyruvate + L-Glutamate (R00734, EC 2.6.1.1). Catalysed by aspartate aminotransferase: CH70_179, CH70_1667, CH70_783.

[Further reactions]
  L-Arogenate => L-Phenylalanine. L-Arogenate <=> L-Phenylalanine + H2O + CO2 (R00691, EC 4.2.1.51, 4.2.1.91). Catalysed by cyclohexadienyl dehydratase: CH70_1899; prephenate dehydratase: pheA.
  Indoleglycerol phosphate <=> Indole. Indoleglycerol phosphate <=> Indole + D-Glyceraldehyde 3-phosphate (R02340, EC 4.2.1.20). Catalysed by tryptophan synthase alpha chain: trpA; tryptophan synthase beta chain: trpB.
  Indole => L-Tryptophan. L-Serine + Indole <=> L-Tryptophan + H2O (R00674, EC 4.2.1.20). Catalysed by tryptophan synthase alpha chain: trpA; tryptophan synthase beta chain: trpB.

[Modules complete in this genome]
  Shikimate pathway, phosphoenolpyruvate + erythrose-4P => chorismate (M00022)
  Tryptophan biosynthesis, chorismate => tryptophan (M00023)
